Genome-scale model of Yarrowia lipolytica W29 (yhong075-sketch/iyali26_gem): Vitamin B6 metabolism
Organism: Yarrowia lipolytica
8 reactions and 6 genes.

reaction | equation | compartment | EC | gene rule | PMID
4-hydroxy-L-threonine synthase | H2O + 4-(phosphonooxy)-L-threonine -> phosphate + 4-hydroxy-L-threonine | cytoplasm | 4.2.3.1 | YALI1_F30459g [YALI1F30459g] | -
pyridoxamine 5'-phosphate oxidase | H2O + oxygen + pyridoxamine 5'-phosphate -> ammonium + hydrogen peroxide + pyridoxal 5'-phosphate | cytoplasm | 1.4.3.5 | YALI1_D17482g [YALI1D17482g] | -
pyridoxine 5'-phosphate oxidase | oxygen + pyridoxine 5'-phosphate <-> hydrogen peroxide + pyridoxal 5'-phosphate | cytoplasm | 1.4.3.5 | YALI1_D17482g [YALI1D17482g] | -
pyridoxine oxidase | oxygen + pyridoxine -> hydrogen peroxide + pyridoxal | cytoplasm | 1.4.3.5 | YALI1_D17482g [YALI1D17482g] | -
pyridoxal oxidase | 2 H2O + ammonium + 0.5 oxygen + pyridoxal -> 2 hydrogen peroxide + pyridoxamine | cytoplasm | 1.4.3.5 | YALI1_D17482g [YALI1D17482g] | -
Pyridoxine:NADP+ 4-oxidoreductase | NADP(+)_C21H28N7O17P3 + pyridoxine <-> H+_p+1 + NADPH + pyridoxal | cytoplasm | 1.1.1.65 | YALI1_F03136g [YALI1F03136g] | -
NO NAME | D-ribulose 5-phosphate + L-glutamine + glyceraldehyde 3-phosphate + 2 H+_p+1 -> 3 H2O + phosphate + L-glutamate + pyridoxal 5'-phosphate | cytoplasm | 3.5.1.2, 4.3.3.6 | YALI1_E24461g [YALI1E24461g] and YALI1_C33299g [YALI1C33299g] | -
pyridoxine kinase | ATP + pyridoxine -> ADP + pyridoxine 5'-phosphate | cytoplasm | 2.7.1.35, 2.7.1.- | COBRAProtein874 [YALI1A08512g] | -

Genes: YALI1_F30459g, YALI1_D17482g, COBRAProtein874, YALI1_E24461g, YALI1_C33299g, YALI1_F03136g